PlantCoreMetabolism v2.0.0 (ljs1002/A-role-for-fermentation-in-aerobic-conditions-as-revealed-by-computational-analysis): uridine-5'-phosphatebiosynthesis
Organism: an organism or community that the file does not name
4 reactions.

1. OROPRIBTRANS-RXN:Orotate phosphoribosyltransferase, EC 2.4.2.10
   0.35 H+ + Orotate + 0.2 aPRPP + 0.8 PRPP -> 0.55 PPi + OROTIDINE-5-PHOSPHATE + 0.45 bPPI  (plastid)

2. OROTPDECARB-RXN:Orotidine-5'-phosphate decarboxylase, EC 4.1.1.23
   OROTIDINE-5-PHOSPHATE + H+ -> CARBON-DIOXIDE + UMP  (plastid)

3. ASPCARBTRANS-RXN:Aspartate carbamoyltransferase, EC 2.1.3.2
   L-ASPARTATE + CARBAMOYL-P -> CARBAMYUL-L-ASPARTATE + Pi + H+  (plastid)

4. DIHYDROOROT-RXN:Dihydroorotase, EC 3.5.2.3
   CARBAMYUL-L-ASPARTATE + H+ -> H2O + DI-H-OROTATE  (plastid)